One subsystem of Pseudomonas_aeruginosa_UCBPP-PA14_SEED_model (liaochen1988/Source_code_for_Pseudomonas_Metabolomics_Paper), a genome-scale metabolic model of Pseudomonas aeruginosa: 14 reactions and 12 genes.
The model file names no subsystems; reactions are grouped by the subsystem or pathway that their identifiers have in BiGG, VMH, KEGG or MetaCyc, so a group may be only a fragment of its pathway.

1. CDPglucose 4,6-hydro-lyase, EC 4.2.1.45
   CDP-glucose -> H2O + CDP-4-dehydro-6-deoxy-D-glucose  (cytosol_0)
   Genes: fig|287.6656.peg.5640

2. CDP-3,6-dideoxy-D-glucose 2-epimerase, EC 5.1.3.10
   CDPparatose <-> CDPtyvelose  (cytosol_0)
   Genes: fig|287.6656.peg.1933

3. N-Acetyl-D-glucosamine-6-phosphate amidohydrolase, EC 3.5.1.25
   H2O + N-Acetyl-D-glucosamine 6-phosphate <-> Acetate + D-Glucosamine phosphate  (cytosol_0)
   Genes: fig|287.6656.peg.1299

4. D glucosamine 6 phosphate aminohydrolase ketol isomerizing, EC 3.5.99.6
   H2O + D-Glucosamine phosphate -> NH3 + D-fructose-6-phosphate  (cytosol_0)
   Genes: fig|287.6656.peg.1298

5. D-Glucosamine 1-phosphate 1,6-phosphomutase, EC 5.4.2.10
   D-Glucosamine1-phosphate <-> D-Glucosamine phosphate  (cytosol_0)
   Genes: fig|287.6656.peg.5268

6. N-Acetyl-D-glucosamine 6-phosphate 2-epimerase, EC 5.1.3.9
   N-Acetyl-D-glucosamine 6-phosphate <-> N-Acetylmannosamine 6-phosphate  (cytosol_0)
   Genes: fig|287.6656.peg.4099

7. UDP-N-acetylmuramate:NADP+ oxidoreductase, EC 1.1.1.158, 1.3.1.98
   NADP + UDP-MurNAc <-> NADPH + H+ + UDP-N-acetylglucosamine enolpyruvate  (cytosol_0)
   Genes: fig|287.6656.peg.2111

8. Phosphoenolpyruvate UDP N acetyl D glucosamine 1 carboxyvinyl transferase, EC 2.5.1.7
   UDP-N-acetylglucosamine + Phosphoenolpyruvate <-> Phosphate + UDP-N-acetylglucosamine enolpyruvate  (cytosol_0)
   Genes: fig|287.6656.peg.4836

9. Acetyl-CoA:D-glucosamine-1-phosphate N-acetyltransferase, EC 2.3.1.157
   Acetyl-CoA + D-Glucosamine1-phosphate -> CoA + H+ + N-Acetyl-D-glucosamine1-phosphate  (cytosol_0)
   Genes: fig|287.6656.peg.6108 and fig|287.6656.peg.6108

10. UTP:N-acetyl-alpha-D-glucosamine-1-phosphate uridylyltransferase, EC 2.7.7.23
   UTP + N-Acetyl-D-glucosamine1-phosphate <-> PPi + UDP-N-acetylglucosamine  (cytosol_0)
   Genes: fig|287.6656.peg.6108 and fig|287.6656.peg.6108

11. UDP-N-acetyl-D-glucosamine 2-epimerase, EC 3.2.1.183, 5.1.3.14
   H2O + UDP-N-acetylglucosamine -> UDP + N-Acetyl-D-mannosamine  (cytosol_0)
   Genes: fig|287.6656.peg.1933

12. UDP-N-acetyl-D-glucosamine 4-epimerase, EC 5.1.3.2, 5.1.3.7
   UDP-N-acetylglucosamine <-> UDP-N-acetyl-D-galactosamine  (cytosol_0)
   Genes: fig|287.6656.peg.1941 or fig|287.6656.peg.928

13. UDP-N-acetyl-D-glucosamine 2-epimerase, EC 5.1.3.14
   UDP-N-acetylglucosamine <-> UDP-N-acetyl-D-mannosamine  (cytosol_0)
   Genes: fig|287.6656.peg.1933

14. UDP-N-acetyl-D-mannosamine:NAD+ 1-oxidoreductase, EC 1.1.1.-, 1.1.1.336
   H2O + 2 NAD + UDP-N-acetyl-D-mannosamine <-> 2 NADH + 3 H+ + UDP-N-acetyl-D-mannosaminouronate  (cytosol_0)
   Genes: fig|287.6656.peg.1934

Subsystem: Amino sugar and nucleotide sugar metabolism